Citrate cycle (TCA cycle) - Lactobacillus amylovorus GRL1118
KEGG pathway lay00020
Organism: Lactobacillus amylovorus GRL1118 (Prokaryotes > Bacteria > Bacilli > Lactobacillus)
Projected from a reference pathway through KEGG orthologs, so not all of it need apply to this organism.
Class: Metabolism > Carbohydrate metabolism

Reactions:
Fumarate <=> (S)-Malate. (S)-Malate <=> Fumarate + H2O (R01082, EC 4.2.1.2). Catalysed by fumarate hydratase, class II: fumC (LAB52_04510).
Oxaloacetate => Phosphoenolpyruvate. ATP + Oxaloacetate <=> ADP + Phosphoenolpyruvate + CO2 (R00341, EC 4.1.1.49). Catalysed by phosphoenolpyruvate carboxykinase (ATP): LAB52_02285.
